Pathway: Biosynthesis of secondary metabolites - Variovorax paradoxus EPS (part 2 of 3)
KEGG pathway vpe01110
Organism: Variovorax paradoxus EPS (Prokaryotes > Bacteria > Betaproteobacteria > Variovorax)
Projected from a reference pathway through KEGG orthologs, so not all of it need apply to this organism.

[Ubiquinone biosynthesis, prokaryotes, chorismate (+ polyprenyl-PP) => ubiquinol (module M00117, partly present)]
(5) 2-Polyprenyl-6-hydroxyphenol <=> 2-Polyprenyl-6-methoxyphenol. 2-Polyprenyl-6-hydroxyphenol + S-Adenosyl-L-methionine <=> 2-Polyprenyl-6-methoxyphenol + S-Adenosyl-L-homocysteine (R08769, EC 2.1.1.222). Catalysed by 2-polyprenyl-6-hydroxyphenyl methylase / 3-demethylubiquinone-9 3-methyltransferase: Varpa_1784.
(6) 2-Polyprenyl-6-methoxyphenol <=> 2-Methoxy-6-all-trans-polyprenyl-1,4-benzoquinol. Reaction R12658. No gene is listed for this step.
(7) 2-Methoxy-6-all-trans-polyprenyl-1,4-benzoquinol <=> 5-Methoxy-2-methyl-3-(all-trans-polyprenyl)benzene-1,4-diol. S-Adenosyl-L-methionine + 2-Methoxy-6-all-trans-polyprenyl-1,4-benzoquinol <=> S-Adenosyl-L-homocysteine + 5-Methoxy-2-methyl-3-(all-trans-polyprenyl)benzene-1,4-diol (R09737, EC 2.1.1.201). Catalysed by demethylmenaquinone methyltransferase / 2-methoxy-6-polyprenyl-1,4-benzoquinol methylase: Varpa_2706, Varpa_4799.
(8) 5-Methoxy-2-methyl-3-(all-trans-polyprenyl)benzene-1,4-diol <=> 3-Demethylubiquinol. 5-Methoxy-2-methyl-3-(all-trans-polyprenyl)benzene-1,4-diol + Reduced acceptor + Oxygen <=> 3-Demethylubiquinol + Acceptor + H2O (R12067, EC 1.14.99.60). Catalysed by 3-demethoxyubiquinol 3-hydroxylase: Varpa_1170, Varpa_2627.
(9) 3-Demethylubiquinol <=> Ubiquinol. S-Adenosyl-L-methionine + 3-Demethylubiquinol <=> S-Adenosyl-L-homocysteine + Ubiquinol (R12657, EC 2.1.1.64). Catalysed by 2-polyprenyl-6-hydroxyphenyl methylase / 3-demethylubiquinone-9 3-methyltransferase: Varpa_1784.

[Ornithine-ammonia cycle (module M00978, partly present)]
(1) Ammonia <=> L-Glutamine. ATP + L-Glutamate + Ammonia <=> ADP + Orthophosphate + L-Glutamine (R00253, EC 6.3.1.2). Catalysed by glutamine synthetase: Varpa_0164, Varpa_1796.
(2) L-Glutamine <=> Carbamoyl phosphate. 2 ATP + L-Glutamine + HCO3- + H2O <=> 2 ADP + Orthophosphate + L-Glutamate + Carbamoyl phosphate (R00575, EC 6.3.5.5). Catalysed by carbamoyl-phosphate synthase large subunit: Varpa_3310; carbamoyl-phosphate synthase small subunit: Varpa_3311.
(3) Carbamoyl phosphate <=> L-Citrulline. Carbamoyl phosphate + L-Ornithine <=> Orthophosphate + L-Citrulline (R01398, EC 2.1.3.3). Catalysed by ornithine carbamoyltransferase: Varpa_1606.
(4) L-Citrulline <=> N-(L-Arginino)succinate. ATP + L-Citrulline + L-Aspartate <=> AMP + Diphosphate + N-(L-Arginino)succinate (R01954, EC 6.3.4.5). Catalysed by argininosuccinate synthase: Varpa_4360.
(5) N-(L-Arginino)succinate <=> L-Arginine. N-(L-Arginino)succinate <=> Fumarate + L-Arginine (R01086, EC 4.3.2.1). Catalysed by argininosuccinate lyase: Varpa_1501.
(6) L-Arginine <=> CO2 + Ammonia. Reaction R13308. No gene is listed for this step.

[Pantothenate biosynthesis, valine/L-aspartate => pantothenate (module M00119, partly present)]
(1) L-Valine <=> 3-Methyl-2-oxobutanoic acid. Reaction R01214 (Varpa_0259), as in step 5 of module M00019.
(2) 3-Methyl-2-oxobutanoic acid <=> 2-Dehydropantoate. 5,10-Methylenetetrahydrofolate + 3-Methyl-2-oxobutanoic acid + H2O <=> Tetrahydrofolate + 2-Dehydropantoate (R01226, EC 2.1.2.11). Catalysed by 3-methyl-2-oxobutanoate hydroxymethyltransferase: Varpa_4760.
(3) 2-Dehydropantoate <=> (R)-Pantoate. (R)-Pantoate + NADP+ <=> 2-Dehydropantoate + NADPH + H+ (R02472, EC 1.1.1.169). Catalysed by 2-dehydropantoate 2-reductase: Varpa_0237, Varpa_2689, Varpa_3598, Varpa_5193, Varpa_5637.
(4) New starting compound: L-Aspartate <=> beta-Alanine. Reaction R00489. No gene is listed for this step.
(5) (R)-Pantoate + beta-Alanine <=> Pantothenate. ATP + (R)-Pantoate + beta-Alanine <=> AMP + Diphosphate + Pantothenate (R02473, EC 6.3.2.1). Catalysed by pantoate--beta-alanine ligase: Varpa_4761.

[C10-C20 isoprenoid biosynthesis, bacteria (module M00364, partly present)]
(1) Dimethylallyl diphosphate + Isopentenyl diphosphate <=> Geranyl diphosphate. Dimethylallyl diphosphate + Isopentenyl diphosphate <=> Diphosphate + Geranyl diphosphate (R01658, EC 2.5.1.1). Catalysed by farnesyl diphosphate synthase: Varpa_1725.
(2) Geranyl diphosphate + Isopentenyl diphosphate <=> trans,trans-Farnesyl diphosphate. Geranyl diphosphate + Isopentenyl diphosphate <=> Diphosphate + trans,trans-Farnesyl diphosphate (R02003, EC 2.5.1.10). Catalysed by farnesyl diphosphate synthase: Varpa_1725.
(3) trans,trans-Farnesyl diphosphate + Isopentenyl diphosphate <=> Geranylgeranyl diphosphate. Reaction R02061. No gene is listed for this step.

[Further reactions]
- Delta7-Avenasterol <=> 5-Dehydroavenasterol. Delta7-Avenasterol + 2 Ferrocytochrome b5 + Oxygen + 2 H+ <=> 5-Dehydroavenasterol + 2 Ferricytochrome b5 + 2 H2O (R07486, EC 1.14.19.20). Catalysed by Delta7-sterol 5-desaturase: Varpa_2527.
- Episterol <=> 5-Dehydroepisterol. Episterol + 2 Ferrocytochrome b5 + Oxygen + 2 H+ <=> 5-Dehydroepisterol + 2 Ferricytochrome b5 + 2 H2O (R07491, EC 1.14.19.20). Catalysed by Delta7-sterol 5-desaturase: Varpa_2527.
- 3-Oxo-OPC8-CoA <=> OPC6-CoA. OPC6-CoA + Acetyl-CoA <=> CoA + 3-Oxo-OPC8-CoA (R07891, EC 2.3.1.16). Catalysed by acetyl-CoA acyltransferase: Varpa_0839, Varpa_2149.
- 3-Oxo-OPC6-CoA <=> OPC4-CoA. OPC4-CoA + Acetyl-CoA <=> CoA + 3-Oxo-OPC6-CoA (R07895, EC 2.3.1.16). Catalysed by acetyl-CoA acyltransferase: Varpa_0839, Varpa_2149.
- 3-Oxo-OPC4-CoA <=> (+)-7-Isojasmonic acid CoA. (+)-7-Isojasmonic acid CoA + Acetyl-CoA <=> CoA + 3-Oxo-OPC4-CoA (R07899, EC 2.3.1.16). Catalysed by acetyl-CoA acyltransferase: Varpa_0839, Varpa_2149.
- Geranylgeranyl diphosphate <=> Prephytoene diphosphate. 2 Geranylgeranyl diphosphate <=> Diphosphate + Prephytoene diphosphate (R02065, EC 2.5.1.32). Catalysed by 15-cis-phytoene synthase: Varpa_3428.
- Prephytoene diphosphate <=> 15-cis-Phytoene. Prephytoene diphosphate <=> Diphosphate + 15-cis-Phytoene (R04218, EC 2.5.1.32). Catalysed by 15-cis-phytoene synthase: Varpa_3428.
- Acetyl-CoA <=> Acetoacetyl-CoA. 2 Acetyl-CoA <=> CoA + Acetoacetyl-CoA (R00238, EC 2.3.1.16, 2.3.1.9). Catalysed by acetyl-CoA C-acetyltransferase: Varpa_0733, Varpa_0879, Varpa_2110, Varpa_3184, Varpa_3867, Varpa_5266, Varpa_5373; acetyl-CoA acyltransferase: Varpa_0839, Varpa_2149.
- (S)-3-Hydroxy-3-methylglutaryl-CoA <=> (R)-Mevalonate. (R)-Mevalonate + CoA + 2 NAD+ <=> (S)-3-Hydroxy-3-methylglutaryl-CoA + 2 NADH + 2 H+ (R02081, EC 1.1.1.88). Catalysed by hydroxymethylglutaryl-CoA reductase: Varpa_0083.
- 5-Methylphenazine-1-carboxylate <=> Pyocyanine. 5-Methylphenazine-1-carboxylate + NADH + Oxygen <=> Pyocyanine + NAD+ + CO2 + H2O (R11346, EC 1.14.13.218). Catalysed by 5-methylphenazine-1-carboxylate 1-monooxygenase: Varpa_0285.
- 1,4-Dihydroxy-2-naphthoyl-CoA <=> 1,4-Dihydroxy-2-naphthoate. 1,4-Dihydroxy-2-naphthoyl-CoA + H2O <=> 1,4-Dihydroxy-2-naphthoate + CoA (R07262, EC 3.1.2.28). Catalysed by 1,4-dihydroxy-2-naphthoyl-CoA hydrolase: Varpa_0077.
- Demethylmenaquinol <=> Menaquinol. Demethylmenaquinol + S-Adenosyl-L-methionine <=> Menaquinol + S-Adenosyl-L-homocysteine (R09736, EC 2.1.1.163). Catalysed by demethylmenaquinone methyltransferase / 2-methoxy-6-polyprenyl-1,4-benzoquinol methylase: Varpa_2706, Varpa_4799.
- D-Fructose 6-phosphate <=> D-Mannose 6-phosphate. D-Mannose 6-phosphate <=> D-Fructose 6-phosphate (R00772, EC 5.3.1.8). Catalysed by mannose-1-phosphate guanylyltransferase / mannose-6-phosphate isomerase: Varpa_2870.
- D-Mannose 6-phosphate <=> D-Mannose 1-phosphate (R01818, EC 5.4.2.8). Catalysed by phosphomannomutase: Varpa_4301.
- D-Mannose 1-phosphate <=> GDP-mannose. GTP + D-Mannose 1-phosphate <=> Diphosphate + GDP-mannose (R00885, EC 2.7.7.13). Catalysed by mannose-1-phosphate guanylyltransferase / mannose-6-phosphate isomerase: Varpa_2870.
- Uroporphyrinogen III <=> Precorrin 2. 2 S-Adenosyl-L-methionine + Uroporphyrinogen III <=> 2 S-Adenosyl-L-homocysteine + Precorrin 2 (R03194, EC 2.1.1.107). Catalysed by uroporphyrin-III C-methyltransferase: Varpa_4048; uroporphyrin-III C-methyltransferase: Varpa_1515.
- Anthranilate <=> Anthraniloyl-CoA. ATP + Anthranilate + CoA <=> AMP + Diphosphate + Anthraniloyl-CoA (R00982, EC 6.2.1.32). Catalysed by 2-aminobenzoate-CoA ligase: Varpa_5752.
- Anthraniloyl-CoA <=> 2-Methylquinolin-4-ol. Anthraniloyl-CoA + 2 Malonyl-CoA <=> 2-Methylquinolin-4-ol + 3 CO2 + 3 CoA (R12049, EC 2.3.1.-). Catalysed by acyl carrier protein: Varpa_0037, Varpa_1533, Varpa_2130, Varpa_2236, Varpa_3239.
- Indoleglycerol phosphate <=> Indole. Indoleglycerol phosphate <=> Indole + D-Glyceraldehyde 3-phosphate (R02340, EC 4.2.1.20). Catalysed by tryptophan synthase alpha chain: Varpa_1559; tryptophan synthase beta chain: Varpa_1560.
- L-Methionine <=> S-Adenosyl-L-methionine. Orthophosphate + Diphosphate + S-Adenosyl-L-methionine <=> ATP + L-Methionine + H2O (R00177, EC 2.5.1.6). Catalysed by S-adenosylmethionine synthetase: Varpa_1212.
- L-4-Hydroxyphenylglycine + L-Arginine + L-Serine <=> Nocardicin G. 5 ATP + 3 L-4-Hydroxyphenylglycine + L-Arginine + L-Serine + H2O <=> 5 AMP + 5 Diphosphate + Nocardicin G + L-4-Hydroxyphenylglycyl-L-arginine (R10880). Catalysed by MbtH protein: Varpa_4329, Varpa_4517.
- Prephenate <=> L-Arogenate. Oxaloacetate + L-Arogenate <=> L-Aspartate + Prephenate (R01731, EC 2.6.1.57). Catalysed by aromatic-amino-acid transaminase: Varpa_3752.
- L-Arogenate <=> L-Phenylalanine. L-Arogenate <=> L-Phenylalanine + H2O + CO2 (R00691, EC 4.2.1.51, 4.2.1.91). Catalysed by cyclohexadienyl dehydratase: Varpa_5424; chorismate mutase / prephenate dehydratase: Varpa_1779.
- 3-Dehydroshikimate <=> 3,4-Dihydroxybenzoate. 3-Dehydroshikimate <=> 3,4-Dihydroxybenzoate + H2O (R01627, EC 4.2.1.118). Catalysed by 3-dehydroshikimate dehydratase: Varpa_2299.
- L-Glutamate + L-Cysteine => gamma-L-Glutamyl-L-cysteine. ATP + L-Glutamate + L-Cysteine <=> ADP + Orthophosphate + gamma-L-Glutamyl-L-cysteine (R00894, EC 6.3.2.2). Catalysed by glutamate---cysteine ligase: Varpa_0450, Varpa_4191.
- L-Histidine => Hercynine. L-Histidine + 3 S-Adenosyl-L-methionine + H+ <=> Hercynine + 3 S-Adenosyl-L-homocysteine (R01169, EC 2.1.1.44). Catalysed by L-histidine Nalpha-methyltransferase: Varpa_4219.
- trans,trans-Farnesyl diphosphate <=> di-trans,poly-cis-Undecaprenyl diphosphate. trans,trans-Farnesyl diphosphate + 8 Isopentenyl diphosphate <=> di-trans,poly-cis-Undecaprenyl diphosphate + 8 Diphosphate (R06447, EC 2.5.1.31). Catalysed by undecaprenyl diphosphate synthase: Varpa_3323.
- trans,trans-Farnesyl diphosphate <=> all-trans-Octaprenyl diphosphate. trans,trans-Farnesyl diphosphate + 5 Isopentenyl diphosphate <=> all-trans-Octaprenyl diphosphate + 5 Diphosphate (R09248, EC 2.5.1.90). Catalysed by octaprenyl-diphosphate synthase: Varpa_4831.
- S-Farnesyl protein <=> Protein C-terminal S-farnesyl-L-cysteine. S-Farnesyl protein + H2O <=> Protein C-terminal S-farnesyl-L-cysteine + Peptide (R09845, EC 3.4.24.84). Catalysed by STE24 endopeptidase: Varpa_1638.
- Acyl-carrier protein + Malonyl-CoA <=> Malonyl-[acyl-carrier protein]. Malonyl-CoA + Acyl-carrier protein <=> CoA + Malonyl-[acyl-carrier protein] (R01626, EC 2.3.1.39). Catalysed by [acyl-carrier-protein] S-malonyltransferase: Varpa_1531.
- Acetyl-CoA <=> Malonyl-CoA. ATP + Acetyl-CoA + HCO3- <=> ADP + Orthophosphate + Malonyl-CoA (R00742, EC 6.4.1.2). Catalysed by acetyl-CoA carboxylase, biotin carboxylase subunit: Varpa_1007; acetyl-CoA carboxylase carboxyl transferase subunit alpha: Varpa_3503; acetyl-CoA carboxylase carboxyl transferase subunit beta: Varpa_1558; acetyl-CoA carboxylase biotin carboxyl carrier protein: Varpa_1006; acetyl-CoA/propionyl-CoA/long-chain acyl-CoA carboxylase, biotin carboxylase, biotin carboxyl carrier protein: Varpa_0701.
- Acetaldehyde <=> Acetate. Acetaldehyde + NAD+ + H2O <=> Acetate + NADH + H+ (R00710, EC 1.2.1.3). Catalysed by aldehyde dehydrogenase (NAD+): Varpa_0617, Varpa_1084, Varpa_2524, Varpa_4339.
- Acetate <=> Acetyl-CoA. ATP + Acetate + CoA <=> AMP + Diphosphate + Acetyl-CoA (R00235, EC 6.2.1.1). Catalysed by acetyl-CoA synthetase: Varpa_3406.
- Propanoyl-CoA + Acetyl-CoA <=> 2-Methylacetoacetyl-CoA. Propanoyl-CoA + Acetyl-CoA <=> CoA + 2-Methylacetoacetyl-CoA (R00927, EC 2.3.1.16). Catalysed by acetyl-CoA acyltransferase: Varpa_0839, Varpa_2149.
- cis-beta-D-Glucosyl-2-hydroxycinnamate <=> cis-2-Hydroxycinnamate. cis-beta-D-Glucosyl-2-hydroxycinnamate + H2O <=> cis-2-Hydroxycinnamate + D-Glucose (R04998, EC 3.2.1.21). Catalysed by beta-glucosidase: Varpa_3557.
- Malonyl-CoA <=> Dodecanoyl-[acyl-carrier protein]. Malonyl-CoA + Acetyl-CoA <=> Dodecanoyl-[acyl-carrier protein] (R11671). Catalysed by 3-oxoacyl-[acyl-carrier protein] reductase: Varpa_1351, Varpa_1532, Varpa_1655, Varpa_1805, Varpa_1891, Varpa_2256, Varpa_2639, Varpa_2640, Varpa_3230, Varpa_3776, Varpa_5743; enoyl-[acyl-carrier protein] reductase I: Varpa_2841; [acyl-carrier-protein] S-malonyltransferase: Varpa_1531.
- 4-Hydroxybenzoyl-CoA <=> 4-Hydroxybenzoate. 4-Hydroxybenzoyl-CoA + H2O <=> 4-Hydroxybenzoate + CoA (R01301, EC 3.1.2.23). Catalysed by 4-hydroxybenzoyl-CoA thioesterase: Varpa_1667, Varpa_4528.
- L-Aspartate <=> Oxaloacetate. L-Aspartate + 2-Oxoglutarate <=> Oxaloacetate + L-Glutamate (R00355, EC 2.6.1.1). Catalysed by aspartate aminotransferase: Varpa_0326.
- 2,3-Bis-(O-geranylgeranyl)-sn-glycerol 1-phosphate <=> 2,3-Bis-(O-phytanyl)-sn-glycerol 1-phosphate. 2,3-Bis-(O-phytanyl)-sn-glycerol 1-phosphate + 8 NAD+ <=> 2,3-Bis-(O-geranylgeranyl)-sn-glycerol 1-phosphate + 8 NADH + 8 H+ (R10325, EC 1.3.1.101). Catalysed by digeranylgeranylglycerophospholipid reductase: Varpa_3679.
- 2,3-Bis-(O-geranylgeranyl)-sn-glycerol 1-phosphate <=> 2,3-Bis-(O-phytanyl)-sn-glycerol 1-phosphate. 2,3-Bis-(O-phytanyl)-sn-glycerol 1-phosphate + 8 NADP+ <=> 2,3-Bis-(O-geranylgeranyl)-sn-glycerol 1-phosphate + 8 NADPH + 8 H+ (R10326, EC 1.3.1.101). Catalysed by digeranylgeranylglycerophospholipid reductase: Varpa_3679.
- 2,3-Bis-(O-geranylgeranyl)-sn-glycerol 1-phosphate <=> 2,3-Bis-(O-phytanyl)-sn-glycerol 1-phosphate. 2,3-Bis-(O-phytanyl)-sn-glycerol 1-phosphate + Acceptor <=> 2,3-Bis-(O-geranylgeranyl)-sn-glycerol 1-phosphate + Reduced acceptor (R10331, EC 1.3.7.11). Catalysed by digeranylgeranylglycerophospholipid reductase: Varpa_3679.
- Pyruvate <=> Phosphoenolpyruvate. ATP + Pyruvate + H2O <=> AMP + Phosphoenolpyruvate + Orthophosphate (R00199, EC 2.7.9.2). Catalysed by pyruvate, water dikinase: Varpa_2077.
- Pyruvate <=> Phosphoenolpyruvate. ATP + Pyruvate <=> ADP + Phosphoenolpyruvate (R00200, EC 2.7.1.40). Catalysed by pyruvate kinase: Varpa_5191, Varpa_5821.
- Pyruvate <=> Acetyl-CoA. Pyruvate + CoA + NAD+ <=> Acetyl-CoA + CO2 + NADH + H+ (R00209, EC 1.2.1.104). Catalysed by pyruvate dehydrogenase E1 component: Varpa_3730, Varpa_5865; dihydrolipoyl dehydrogenase: Varpa_3717, Varpa_3727; pyruvate dehydrogenase E2 component (dihydrolipoyllysine-residue acetyltransferase): Varpa_3729.
- Pyruvate <=> Acetyl-CoA. 2 Reduced ferredoxin + Acetyl-CoA + CO2 + 2 H+ <=> 2 Oxidized ferredoxin + Pyruvate + CoA (R01196, EC 1.2.7.11). Catalysed by 2-oxoglutarate/2-oxoacid ferredoxin oxidoreductase subunit alpha: Varpa_2456; 2-oxoglutarate/2-oxoacid ferredoxin oxidoreductase subunit beta: Varpa_2457.
- Oxaloacetate <=> Phosphoenolpyruvate. GTP + Oxaloacetate <=> GDP + Phosphoenolpyruvate + CO2 (R00431, EC 4.1.1.32). Catalysed by phosphoenolpyruvate carboxykinase (GTP): Varpa_0172.
- Oxaloacetate <=> Phosphoenolpyruvate. ITP + Oxaloacetate <=> IDP + Phosphoenolpyruvate + CO2 (R00726, EC 4.1.1.32). Catalysed by phosphoenolpyruvate carboxykinase (GTP): Varpa_0172.
- Sinapyl alcohol <=> Syringyl lignin (R03919, EC 1.11.1.21). Catalysed by catalase-peroxidase: Varpa_4634.
- L-Tyrosine <=> 3-(4-Hydroxyphenyl)pyruvate. L-Tyrosine + 2-Oxoglutarate <=> 3-(4-Hydroxyphenyl)pyruvate + L-Glutamate (R00734, EC 2.6.1.1, 2.6.1.57, 2.6.1.9). Catalysed by aspartate aminotransferase: Varpa_0326; histidinol-phosphate aminotransferase: Varpa_0472, Varpa_1255, Varpa_1635, Varpa_3367; aromatic-amino-acid transaminase: Varpa_3752.
- Coniferyl alcohol <=> Guaiacyl lignin (R02596, EC 1.11.1.21). Catalysed by catalase-peroxidase: Varpa_4634.
- 4-Coumaryl alcohol <=> p-Hydroxyphenyl lignin (R04007, EC 1.11.1.21). Catalysed by catalase-peroxidase: Varpa_4634.
- Dimethylallyl diphosphate <=> tRNA containing 6-isopentenyladenosine. Dimethylallyl diphosphate + tRNA adenine <=> Diphosphate + tRNA containing 6-isopentenyladenosine (R01122, EC 2.5.1.75). Catalysed by tRNA dimethylallyltransferase: Varpa_3982.
- Dimethylallyl diphosphate <=> 1-Hydroxy-2-methyl-2-butenyl 4-diphosphate. Dimethylallyl diphosphate + 2 Oxidized ferredoxin + H2O <=> 1-Hydroxy-2-methyl-2-butenyl 4-diphosphate + 2 Reduced ferredoxin + 2 H+ (R08210, EC 1.17.7.4). Catalysed by 4-hydroxy-3-methylbut-2-en-1-yl diphosphate reductase: Varpa_4693.
- Menaquinone <=> Menaquinol. Menaquinone + H+ + NADH <=> Menaquinol + NAD+ (R02964, EC 1.6.5.2). Catalysed by NAD(P)H dehydrogenase (quinone): Varpa_3021, Varpa_3819, Varpa_5412, Varpa_5856; NAD(P)H dehydrogenase (quinone): Varpa_3544.
- Phenazine-1-carboxylate <=> 1-Hydroxyphenazine. Phenazine-1-carboxylate + NADH + Oxygen + H+ <=> 1-Hydroxyphenazine + NAD+ + CO2 + H2O (R11578, EC 1.14.13.218). Catalysed by 5-methylphenazine-1-carboxylate 1-monooxygenase: Varpa_0285.
- Isochorismate <=> Salicylate. Isochorismate <=> Salicylate + Pyruvate (R06602, EC 4.2.99.21). Catalysed by isochorismate pyruvate lyase: Varpa_2935.
- Phylloquinol <=> Phylloquinone. Phylloquinone + NADH + H+ <=> Phylloquinol + NAD+ (R03816, EC 1.6.5.2). Catalysed by NAD(P)H dehydrogenase (quinone): Varpa_3021, Varpa_3819, Varpa_5412, Varpa_5856; NAD(P)H dehydrogenase (quinone): Varpa_3544.
- Diacetyl <=> (S)-Acetoin. Diacetyl + NADH + H+ <=> (S)-Acetoin + NAD+ (R09078, EC 1.1.1.304). Catalysed by meso-butanediol dehydrogenase / (S,S)-butanediol dehydrogenase / diacetyl reductase: Varpa_0693.
- L-Valine <=> 3-Methyl-2-oxobutanoic acid. L-Valine + Pyruvate <=> 3-Methyl-2-oxobutanoic acid + L-Alanine (R01215, EC 2.6.1.66). Catalysed by alanine-synthesizing transaminase: Varpa_2092.
- 2-Oxoglutarate <=> Succinyl-CoA. 2 Reduced ferredoxin + Succinyl-CoA + CO2 + 2 H+ <=> 2 Oxidized ferredoxin + 2-Oxoglutarate + CoA (R01197, EC 1.2.7.11, 1.2.7.3). Catalysed by 2-oxoglutarate/2-oxoacid ferredoxin oxidoreductase subunit alpha: Varpa_2456; 2-oxoglutarate/2-oxoacid ferredoxin oxidoreductase subunit beta: Varpa_2457.
- 2-Oxoglutarate <=> Succinyl-CoA. 2-Oxoglutarate + CoA + NAD+ <=> Succinyl-CoA + CO2 + NADH + H+ (R08549, EC 1.2.1.105). Catalysed by 2-oxoglutarate dehydrogenase E1 component: Varpa_3719; dihydrolipoyl dehydrogenase: Varpa_3717, Varpa_3727; 2-oxoglutarate dehydrogenase E2 component (dihydrolipoamide succinyltransferase): Varpa_3718.
- L-Glutamate <=> 2-Oxoglutarate. 2 L-Glutamate + NADP+ <=> L-Glutamine + 2-Oxoglutarate + NADPH + H+ (R00114, EC 1.4.1.13). Catalysed by glutamate synthase (NADPH) large chain: Varpa_1238; glutamate synthase (NADPH) small chain: Varpa_1239.
- L-Glutamate <=> L-Glutamyl 5-phosphate. ATP + L-Glutamate <=> ADP + L-Glutamyl 5-phosphate (R00239, EC 2.7.2.11). Catalysed by glutamate 5-kinase: Varpa_4827.
- L-Glutamate <=> N-Acetyl-L-glutamate. Acetyl-CoA + L-Glutamate <=> CoA + N-Acetyl-L-glutamate (R00259, EC 2.3.1.1). Catalysed by glutamate N-acetyltransferase / amino-acid N-acetyltransferase: Varpa_4843; amino-acid N-acetyltransferase: Varpa_2818; N-acetylglutamate synthase: Varpa_0019.
- N-Acetyl-L-glutamate <=> N-Acetyl-L-glutamate 5-phosphate. ATP + N-Acetyl-L-glutamate <=> ADP + N-Acetyl-L-glutamate 5-phosphate (R02649, EC 2.7.2.8). Catalysed by acetylglutamate kinase: Varpa_0798.
- Uroporphyrinogen I <=> Coproporphyrinogen I. Uroporphyrinogen I <=> Coproporphyrinogen I + 4 CO2 (R04972, EC 4.1.1.37). Catalysed by uroporphyrinogen decarboxylase: Varpa_0746.
- Protoporphyrin <=> Magnesium protoporphyrin. ATP + Protoporphyrin + Magnesium cation + H2O <=> ADP + Orthophosphate + Magnesium protoporphyrin + 2 H+ (R03877, EC 6.6.1.1). Catalysed by magnesium chelatase subunit I: Varpa_3846.
- Heme <=> Heme O. Heme + H2O + trans,trans-Farnesyl diphosphate <=> Heme O + Diphosphate (R07411, EC 2.5.1.141). Catalysed by heme o synthase: Varpa_5044.
- Heme O <=> Heme A. Heme O + H2O + 2 Acceptor <=> Heme A + 2 Reduced acceptor (R07412, EC 1.17.99.9). Catalysed by heme a synthase: Varpa_5045.
- 3-Phospho-D-glycerate <=> 3-Phospho-D-glyceroyl phosphate. ATP + 3-Phospho-D-glycerate <=> ADP + 3-Phospho-D-glyceroyl phosphate (R01512, EC 2.7.2.3). Catalysed by phosphoglycerate kinase: Varpa_5822.
- 3-Phospho-D-glycerate <=> 3-Phosphonooxypyruvate. 3-Phospho-D-glycerate + NAD+ <=> 3-Phosphonooxypyruvate + NADH + H+ (R01513, EC 1.1.1.95). Catalysed by D-3-phosphoglycerate dehydrogenase / 2-oxoglutarate reductase: Varpa_3128, Varpa_3293, Varpa_3905, Varpa_4804.
- L-Serine <=> Pyruvate. L-Serine <=> Pyruvate + Ammonia (R00220, EC 4.3.1.19). Catalysed by threonine dehydratase: Varpa_0174, Varpa_0758, Varpa_1166, Varpa_4692.
- L-Serine <=> O-Phospho-L-serine. O-Phospho-L-serine + H2O <=> L-Serine + Orthophosphate (R00582, EC 3.1.3.3). Catalysed by phosphoserine phosphatase: Varpa_3345.
- O-Phospho-L-serine <=> 3-Phosphonooxypyruvate. O-Phospho-L-serine + 2-Oxoglutarate <=> 3-Phosphonooxypyruvate + L-Glutamate (R04173, EC 2.6.1.52). Catalysed by phosphoserine aminotransferase: Varpa_1780.
- L-Cystathionine <=> L-Homocysteine. L-Cystathionine + H2O <=> L-Homocysteine + Ammonia + Pyruvate (R01286, EC 4.4.1.13). Catalysed by cysteine-S-conjugate beta-lyase: Varpa_3687, Varpa_4611.
- L-Homocysteine <=> L-Methionine. 5-Methyltetrahydrofolate + L-Homocysteine <=> Tetrahydrofolate + L-Methionine (R00946, EC 2.1.1.13). Catalysed by 5-methyltetrahydrofolate--homocysteine methyltransferase: Varpa_0194, Varpa_0200.
- 2-(2'-Methylthio)ethylmalic acid <=> 3-(2'-Methylthio)ethylmalic acid (R08620, EC 4.2.1.170). Catalysed by 3-isopropylmalate/(R)-2-methylmalate dehydratase large subunit: Varpa_0822, Varpa_1567, Varpa_4885.
- 2-Oxo-5-methylthiopentanoic acid <=> Homomethionine. 2-Oxo-5-methylthiopentanoic acid + L-Amino acid <=> Homomethionine + 2-Oxo acid (R08622, EC 2.6.1.-). Catalysed by branched-chain amino acid aminotransferase: Varpa_0259.
- L-Homocysteine <=> L-Methionine. 5-Methyltetrahydropteroyltri-L-glutamate + L-Homocysteine <=> Tetrahydropteroyltri-L-glutamate + L-Methionine (R04405, EC 2.1.1.14). Catalysed by 5-methyltetrahydropteroyltriglutamate--homocysteine methyltransferase: Varpa_2397.
- D-Glycerate <=> 2-Phospho-D-glycerate. D-Glycerate + ATP <=> 2-Phospho-D-glycerate + ADP (R08572, EC 2.7.1.165). Catalysed by glycerate 2-kinase: Varpa_4534.
- 2-Phospho-D-glycerate <=> Phosphoenolpyruvate. 2-Phospho-D-glycerate <=> Phosphoenolpyruvate + H2O (R00658, EC 4.2.1.11). Catalysed by enolase 1/2/3: Varpa_2167.
- 2-Phospho-D-glycerate <=> 3-Phospho-D-glycerate (R01518, EC 5.4.2.11). Catalysed by 2,3-bisphosphoglycerate-dependent phosphoglycerate mutase: Varpa_4770; 2,3-bisphosphoglycerate-dependent phosphoglycerate mutase: Varpa_1032, Varpa_5014.
- Ammonia <=> L-Glutamine. L-Glutamine + H2O <=> L-Glutamate + Ammonia (R00256, EC 3.5.1.2, 3.5.1.38, 6.3.5.5). Catalysed by glutaminase: Varpa_0145; carbamoyl-phosphate synthase large subunit: Varpa_3310; carbamoyl-phosphate synthase small subunit: Varpa_3311; glutamin-(asparagin-)ase: Varpa_5398.
- L-Proline <=> (S)-1-Pyrroline-5-carboxylate. L-Proline + NAD+ <=> (S)-1-Pyrroline-5-carboxylate + NADH + H+ (R01248, EC 1.5.1.2). Catalysed by pyrroline-5-carboxylate reductase: Varpa_5774.
- L-Proline <=> (S)-1-Pyrroline-5-carboxylate. L-Proline + NADP+ <=> (S)-1-Pyrroline-5-carboxylate + NADPH + H+ (R01251, EC 1.5.1.2). Catalysed by pyrroline-5-carboxylate reductase: Varpa_5774.
- L-Proline <=> (S)-1-Pyrroline-5-carboxylate. L-Proline + Quinone <=> (S)-1-Pyrroline-5-carboxylate + Hydroquinone (R01253, EC 1.5.5.2). Catalysed by RHH-type transcriptional regulator, proline utilization regulon repressor / proline dehydrogenase / delta 1-pyrroline-5-carboxylate dehydrogenase: Varpa_1101.
- ATP + Glycerol <=> ADP + sn-Glycerol 3-phosphate (R00847, EC 2.7.1.30). Catalysed by glycerol kinase: Varpa_2221.
- Links D-Glyceraldehyde and D-Glycerate. D-Glyceraldehyde + NAD+ + H2O <=> D-Glycerate + NADH + H+ (R01752, EC 1.2.1.3). Catalysed by aldehyde dehydrogenase (NAD+): Varpa_0617, Varpa_1084, Varpa_2524, Varpa_4339.
- Links Triacylglycerol and 1,2-Diacyl-sn-glycerol. Triacylglycerol + H2O <=> 1,2-Diacyl-sn-glycerol + Fatty acid (R02250, EC 3.1.1.3). Catalysed by triacylglycerol lipase: Varpa_0199, Varpa_1373.
- CDP-diacylglycerol <=> Phosphatidylserine. CDP-diacylglycerol + L-Serine <=> CMP + Phosphatidylserine (R01800, EC 2.7.8.8). Catalysed by CDP-diacylglycerol---serine O-phosphatidyltransferase: Varpa_2410, Varpa_2555.
- Phosphatidylserine <=> Phosphatidylethanolamine. Phosphatidylserine <=> Phosphatidylethanolamine + CO2 (R02055, EC 4.1.1.65). Catalysed by phosphatidylserine decarboxylase: Varpa_1887.
- Phosphatidate <=> CDP-diacylglycerol. CTP + Phosphatidate <=> Diphosphate + CDP-diacylglycerol (R01799, EC 2.7.7.41). Catalysed by phosphatidate cytidylyltransferase: Varpa_0988, Varpa_3322, Varpa_5290.
- Phosphatidate <=> 1-Acyl-sn-glycerol 3-phosphate. Phosphatidate + CoA <=> 1-Acyl-sn-glycerol 3-phosphate + Acyl-CoA (R02241, EC 2.3.1.51). Catalysed by 1-acyl-sn-glycerol-3-phosphate acyltransferase: Varpa_5216, Varpa_5389.
- Phosphatidylcholine <=> 1,2-Diacyl-sn-glycerol. Phosphatidylcholine + H2O <=> 1,2-Diacyl-sn-glycerol + Choline phosphate (R01312, EC 3.1.4.3). Catalysed by phospholipase C: Varpa_1146, Varpa_1148, Varpa_1149, Varpa_3499.
- 1,2-Diacyl-sn-glycerol <=> Phosphatidate. ATP + 1,2-Diacyl-sn-glycerol <=> ADP + Phosphatidate (R02240, EC 2.7.1.107). Catalysed by diacylglycerol kinase (ATP): Varpa_2546.
- Links Triacylglycerol and 1,2-Diacyl-sn-glycerol. Triacylglycerol + CoA <=> 1,2-Diacyl-sn-glycerol + Acyl-CoA (R02251, EC 2.3.1.20). Catalysed by wax synthase / diacylglycerol O-acyltransferase: Varpa_5465.
- Phosphatidylcholine <=> (9Z,12Z,15Z)-Octadecatrienoic acid. Phosphatidylcholine + H2O <=> 1-Acyl-sn-glycero-3-phosphocholine + (9Z,12Z,15Z)-Octadecatrienoic acid (R07859, EC 3.1.1.4). Catalysed by phospholipase A1/A2: Varpa_0738.
- Phosphatidylcholine <=> (9Z,12Z,15Z)-Octadecatrienoic acid. Phosphatidylcholine + H2O <=> 2-Acyl-sn-glycero-3-phosphocholine + (9Z,12Z,15Z)-Octadecatrienoic acid (R07860, EC 3.1.1.32). Catalysed by phospholipase A1/A2: Varpa_0738.
- Phosphatidylethanolamine <=> 1,2-Diacyl-sn-glycerol. Phosphatidylethanolamine + H2O <=> 1,2-Diacyl-sn-glycerol + Ethanolamine phosphate (R02052, EC 3.1.4.3). Catalysed by phospholipase C: Varpa_1146, Varpa_1148, Varpa_1149, Varpa_3499.
- ADP <=> ATP. ATP + NDP <=> ADP + Nucleoside triphosphate (R00331, EC 2.7.4.6). Catalysed by nucleoside-diphosphate kinase: Varpa_3707.
- L-Glutamate 5-semialdehyde <=> L-Glutamyl 5-phosphate. L-Glutamate 5-semialdehyde + Orthophosphate + NADP+ <=> L-Glutamyl 5-phosphate + NADPH + H+ (R03313, EC 1.2.1.41). Catalysed by glutamate-5-semialdehyde dehydrogenase: Varpa_0449.
